Pathway: Two-component system - Chlamydia trachomatis RC-L2(s)/46
KEGG pathway ctry02020
Organism: Chlamydia trachomatis RC-L2(s)/46 (Prokaryotes > Bacteria > Chlamydiota > Chlamydia)
The steps and any description are KEGG's general ones. This genome's genes are matched to them by orthology.
Class: Environmental Information Processing > Signal transduction

Two-component signal transduction systems enable bacteria to sense, respond, and adapt to changes in their environment or in their intracellular state. Each two-component system consists of a sensor protein-histidine kinase (HK) and a response regulator (RR). In the prototypical two-component pathway, the sensor HK phosphorylates its own conserved His residue in response to a signal(s) in the environment. Subsequently, the phosphoryl group of HK is transferred onto a specific Asp residue on the RR. The activated RR can then effect changes in cellular physiology, often by regulating gene expression. Two-component pathways thus often enable cells to sense and respond to stimuli by inducing changes in transcription.

Interactions and regulation (reference wiring, genes placed by orthology)
D-Glucose 6-phosphate is linked to CTRC46_02870 [uhpC] (relation type not given).
Acetoacetate is linked to CTRC46_02455 [atoS] (relation type not given).
CTRC46_02455 [atoS] activates CTRC46_02460 [atoC] by phosphorylation.

Genes
CTRC46_04400: serine protease [K04771; EC 3.4.21.107]
CTRC46_00325: RNA polymerase sigma factor sigma-28 [K02405]
CTRC46_01290: chromosomal replication initiation protein [K02313]
dnaA (CTRC46_01415): chromosomal replication initiation protein [K02313]
CTRC46_02870: putative sugar phosphate permease [K07783]
CTRC46_02455: two component regulator, histidine kinase [K07710; EC 2.7.13.3]
CTRC46_02460: two component system response regulator [K07714]
CTRC46_03215: RNA polymerase factor sigma-54 [K03092]
CTRC46_00075: cytochrome d ubiquinol oxidase subunit I [K00425; EC 7.1.1.7]
CTRC46_00080: cytochrome d ubiquinol oxidase subunit II [K00426; EC 7.1.1.7]
